A KEGG organism pathway
Organism: Cyanidioschyzon merolae (Eukaryotes > Plants > Red algae > Bangiophyceae)
Projected from a reference pathway through KEGG orthologs, so not all of it need apply to this organism.

Reaction sequence 1:
1) Oxaloacetate + Acetyl-CoA => Citrate. Citrate + CoA <=> Acetyl-CoA + H2O + Oxaloacetate (R00351, EC 2.3.3.1). Catalysed by citrate synthase: CYME_CMA040C, CYME_CMJ293C, CYME_CMM068C, CYME_CMQ191C.
2) Citrate => Isocitrate. Citrate <=> cis-Aconitate + H2O (R01325, EC 4.2.1.3). Catalysed by aconitate hydratase: CYME_CMT561C. Then: Isocitrate <=> cis-Aconitate + H2O (R01900, EC 4.2.1.3). Catalysed by aconitate hydratase: CYME_CMT561C. Alternatively: Citrate <=> Isocitrate (R01324, EC 4.2.1.3). Catalysed by aconitate hydratase: CYME_CMT561C.
3) Isocitrate => 2-Oxoglutarate. Isocitrate + NADP+ <=> Oxalosuccinate + NADPH + H+ (R01899, EC 1.1.1.42). Catalysed by isocitrate dehydrogenase: CYME_CMT216C. Then: Oxalosuccinate <=> 2-Oxoglutarate + CO2 (R00268, EC 1.1.1.42). Catalysed by isocitrate dehydrogenase: CYME_CMT216C. Alternatively: Isocitrate + NADP+ <=> 2-Oxoglutarate + CO2 + NADPH + H+ (R00267, EC 1.1.1.42). Catalysed by isocitrate dehydrogenase: CYME_CMT216C. Alternatively: Isocitrate + NAD+ <=> 2-Oxoglutarate + CO2 + NADH + H+ (R00709, EC 1.1.1.41). Catalysed by isocitrate dehydrogenase (NAD+): CYME_CMS272C, CYME_CMT412C.

Reaction sequence 2:
1) L-Glutamate => N-Acetyl-L-glutamate. Acetyl-CoA + L-Glutamate <=> CoA + N-Acetyl-L-glutamate (R00259, EC 2.3.1.1). Catalysed by glutamate N-acetyltransferase / amino-acid N-acetyltransferase: CYME_CMS424C; amino-acid N-acetyltransferase: CYME_CMB127C.
2) N-Acetyl-L-glutamate => N-Acetyl-L-glutamate 5-phosphate. ATP + N-Acetyl-L-glutamate <=> ADP + N-Acetyl-L-glutamate 5-phosphate (R02649, EC 2.7.2.8). Catalysed by acetylglutamate kinase: argB (CymeCp134).
3) N-Acetyl-L-glutamate 5-phosphate => N-Acetyl-L-glutamate 5-semialdehyde. N-Acetyl-L-glutamate 5-semialdehyde + Orthophosphate + NADP+ <=> N-Acetyl-L-glutamate 5-phosphate + NADPH + H+ (R03443, EC 1.2.1.38). Catalysed by N-acetyl-gamma-glutamyl-phosphate reductase: CYME_CMN048C.
4) N-Acetyl-L-glutamate 5-semialdehyde => N-Acetylornithine. N-Acetylornithine + 2-Oxoglutarate <=> N-Acetyl-L-glutamate 5-semialdehyde + L-Glutamate (R02283, EC 2.6.1.11). Catalysed by acetylornithine aminotransferase: CYME_CMQ064C.
5) N-Acetylornithine => L-Ornithine. N-Acetylornithine + H2O <=> Acetate + L-Ornithine (R00669, EC 3.5.1.14). Catalysed by aminoacylase: CYME_CMA011C. Alternatively: N-Acetylornithine + L-Glutamate <=> L-Ornithine + N-Acetyl-L-glutamate (R02282, EC 2.3.1.35). Catalysed by glutamate N-acetyltransferase / amino-acid N-acetyltransferase: CYME_CMS424C.

Reaction sequence 3:
1) 3-Methyl-2-oxobutanoic acid + Acetyl-CoA => alpha-Isopropylmalate. alpha-Isopropylmalate + CoA <=> Acetyl-CoA + 3-Methyl-2-oxobutanoic acid + H2O (R01213, EC 2.3.3.13). Catalysed by 2-isopropylmalate synthase: CYME_CMO208C, CYME_CMQ337C.
2) alpha-Isopropylmalate => (2R,3S)-3-Isopropylmalate. alpha-Isopropylmalate <=> 2-Isopropylmaleate + H2O (R03968, EC 4.2.1.33). Catalysed by 3-isopropylmalate/(R)-2-methylmalate dehydratase large subunit: CYME_CMS078C; 3-isopropylmalate/(R)-2-methylmalate dehydratase small subunit: CYME_CMO094C. Then: (2R,3S)-3-Isopropylmalate <=> 2-Isopropylmaleate + H2O (R04001, EC 4.2.1.33). Catalysed by 3-isopropylmalate/(R)-2-methylmalate dehydratase large subunit: CYME_CMS078C; 3-isopropylmalate/(R)-2-methylmalate dehydratase small subunit: CYME_CMO094C.
3) (2R,3S)-3-Isopropylmalate => 4-Methyl-2-oxopentanoate. (2R,3S)-3-Isopropylmalate + NAD+ <=> (2S)-2-Isopropyl-3-oxosuccinate + NADH + H+ (R04426, EC 1.1.1.85). Catalysed by 3-isopropylmalate dehydrogenase: CYME_CMM229C. Then: 4-Methyl-2-oxopentanoate + CO2 <=> (2S)-2-Isopropyl-3-oxosuccinate (R01652). Non-enzymatic.

Reaction sequence 4 (genes listed for only part of it):
1) Pyruvate => (S)-2-Acetolactate. Reaction R00226. No gene is listed for this step.
2) (S)-2-Acetolactate <=> 3-Hydroxy-3-methyl-2-oxobutanoic acid (R05071, EC 1.1.1.86). Catalysed by ketol-acid reductoisomerase: CYME_CMR121C.
3) 3-Hydroxy-3-methyl-2-oxobutanoic acid => (R)-2,3-Dihydroxy-3-methylbutanoate. (R)-2,3-Dihydroxy-3-methylbutanoate + NADP+ <=> 3-Hydroxy-3-methyl-2-oxobutanoic acid + NADPH + H+ (R04440, EC 1.1.1.86). Catalysed by ketol-acid reductoisomerase: CYME_CMR121C.
* Alternative to steps 2-3: (S)-2-Acetolactate => (R)-2,3-Dihydroxy-3-methylbutanoate. (R)-2,3-Dihydroxy-3-methylbutanoate + NADP+ <=> (S)-2-Acetolactate + NADPH + H+ (R04439, EC 1.1.1.86). Catalysed by ketol-acid reductoisomerase: CYME_CMR121C.
4) (R)-2,3-Dihydroxy-3-methylbutanoate => 3-Methyl-2-oxobutanoic acid. (R)-2,3-Dihydroxy-3-methylbutanoate <=> 3-Methyl-2-oxobutanoic acid + H2O (R04441, EC 4.2.1.9). Catalysed by dihydroxy-acid dehydratase: CYME_CMI142C.
5) 3-Methyl-2-oxobutanoic acid <=> L-Valine. L-Valine + 2-Oxoglutarate <=> 3-Methyl-2-oxobutanoic acid + L-Glutamate (R01214, EC 2.6.1.42). Catalysed by branched-chain amino acid aminotransferase: CYME_CMN181C, CYME_CMO144C.
6) New starting compound: 2-Oxobutanoate => (S)-2-Aceto-2-hydroxybutanoate. Reaction R08648. No gene is listed for this step.
7) (S)-2-Aceto-2-hydroxybutanoate <=> (R)-3-Hydroxy-3-methyl-2-oxopentanoate (R05069, EC 1.1.1.86). Catalysed by ketol-acid reductoisomerase: CYME_CMR121C.
8) (R)-3-Hydroxy-3-methyl-2-oxopentanoate => (R)-2,3-Dihydroxy-3-methylpentanoate. (R)-2,3-Dihydroxy-3-methylpentanoate + NADP+ <=> (R)-3-Hydroxy-3-methyl-2-oxopentanoate + NADPH + H+ (R05068, EC 1.1.1.86). Catalysed by ketol-acid reductoisomerase: CYME_CMR121C.
9) (R)-2,3-Dihydroxy-3-methylpentanoate => (S)-3-Methyl-2-oxopentanoic acid. (R)-2,3-Dihydroxy-3-methylpentanoate <=> (S)-3-Methyl-2-oxopentanoic acid + H2O (R05070, EC 4.2.1.9). Catalysed by dihydroxy-acid dehydratase: CYME_CMI142C.
10) (S)-3-Methyl-2-oxopentanoic acid <=> L-Isoleucine. L-Isoleucine + 2-Oxoglutarate <=> (S)-3-Methyl-2-oxopentanoic acid + L-Glutamate (R02199, EC 2.6.1.42). Catalysed by branched-chain amino acid aminotransferase: CYME_CMN181C, CYME_CMO144C.

Reaction sequence 5 (genes listed for only part of it):
1) Pyruvate => (R)-2-Methylmalate. Reaction R07399. No gene is listed for this step.
2) (R)-2-Methylmalate => 2-Methylmaleate. (R)-2-Methylmalate <=> 2-Methylmaleate + H2O (R03896, EC 4.2.1.35). Catalysed by 3-isopropylmalate/(R)-2-methylmalate dehydratase large subunit: CYME_CMS078C; 3-isopropylmalate/(R)-2-methylmalate dehydratase small subunit: CYME_CMO094C.
3) 2-Methylmaleate => D-erythro-3-Methylmalate. 2-Methylmaleate + H2O <=> D-erythro-3-Methylmalate (R03898, EC 4.2.1.35). Catalysed by 3-isopropylmalate/(R)-2-methylmalate dehydratase large subunit: CYME_CMS078C; 3-isopropylmalate/(R)-2-methylmalate dehydratase small subunit: CYME_CMO094C.
4) D-erythro-3-Methylmalate => 2-Oxobutanoate. 2-Oxobutanoate + CO2 + NADH + H+ <=> D-erythro-3-Methylmalate + NAD+ (R00994, EC 1.1.1.85). Catalysed by 3-isopropylmalate dehydrogenase: CYME_CMM229C.

Further reactions:
* L-Aspartate => 4-Phospho-L-aspartate. ATP + L-Aspartate <=> ADP + 4-Phospho-L-aspartate (R00480, EC 2.7.2.4). Catalysed by aspartate kinase: CYME_CMJ016C.
* 4-Phospho-L-aspartate => L-Aspartate 4-semialdehyde. L-Aspartate 4-semialdehyde + Orthophosphate + NADP+ <=> 4-Phospho-L-aspartate + NADPH + H+ (R02291, EC 1.2.1.11). Catalysed by aspartate-semialdehyde dehydrogenase: CYME_CMG123C.
* 2-Oxoglutarate <=> L-Glutamate. L-Alanine + 2-Oxoglutarate <=> Pyruvate + L-Glutamate (R00258, EC 2.6.1.2). Catalysed by alanine transaminase: CYME_CMM066C.
* Links 2-Oxoglutarate + L-Phenylalanine and L-Glutamate + Phenylpyruvate. L-Phenylalanine + 2-Oxoglutarate <=> Phenylpyruvate + L-Glutamate (R00694, EC 2.6.1.1). Catalysed by aspartate aminotransferase, cytoplasmic: CYME_CMC148C.
* Links 2-Oxoglutarate + L-Tyrosine and L-Glutamate + 3-(4-Hydroxyphenyl)pyruvate. L-Tyrosine + 2-Oxoglutarate <=> 3-(4-Hydroxyphenyl)pyruvate + L-Glutamate (R00734, EC 2.6.1.1). Catalysed by aspartate aminotransferase, cytoplasmic: CYME_CMC148C.
* 2-Oxoglutarate => Succinyl-CoA. 2-Oxoglutarate + CoA + NAD+ <=> Succinyl-CoA + CO2 + NADH + H+ (R08549, EC 1.2.1.105). Catalysed by 2-oxoglutarate dehydrogenase E1 component: CYME_CMF068C; dihydrolipoyl dehydrogenase: CYME_CMM299C, CYME_CMQ234C; 2-oxoglutarate dehydrogenase E2 component (dihydrolipoamide succinyltransferase): CYME_CMJ055C.
* 2-Oxoadipate => Glutaryl-CoA. 2-Oxoadipate + CoA + NAD+ <=> Glutaryl-CoA + CO2 + NADH + H+ (R01933, EC 1.2.1.-). Catalysed by dihydrolipoyl dehydrogenase: CYME_CMM299C, CYME_CMQ234C; 2-oxoglutarate dehydrogenase E2 component (dihydrolipoamide succinyltransferase): CYME_CMJ055C.
* Pyruvate => Acetyl-CoA. Pyruvate + CoA + NAD+ <=> Acetyl-CoA + CO2 + NADH + H+ (R00209, EC 1.2.1.104). Catalysed by pyruvate dehydrogenase E1 component subunit alpha: CYME_CMT256C; pyruvate dehydrogenase E1 component subunit beta: CYME_CMS327C, odpB (CymeCp128); dihydrolipoyl dehydrogenase: CYME_CMM299C, CYME_CMQ234C; pyruvate dehydrogenase E2 component (dihydrolipoyllysine-residue acetyltransferase): CYME_CMI273C, CYME_CMN017C, CYME_CMN233C.
* 3-Methyl-2-oxobutanoic acid => 2-Methylpropanoyl-CoA. 3-Methyl-2-oxobutanoic acid + CoA + NAD+ <=> 2-Methylpropanoyl-CoA + CO2 + NADH + H+ (R01210, EC 1.2.1.25). Catalysed by 2-oxoisovalerate dehydrogenase E1 component subunit alpha: CYME_CMH008C; 2-oxoisovalerate dehydrogenase E1 component subunit beta: CYME_CML168C; dihydrolipoyl dehydrogenase: CYME_CMM299C, CYME_CMQ234C; 2-oxoisovalerate dehydrogenase E2 component (dihydrolipoyl transacylase): CYME_CML146C.
* 2-Oxobutanoate <=> (S)-2-Aminobutanoate. (S)-2-Aminobutanoate + 2-Oxoglutarate <=> 2-Oxobutanoate + L-Glutamate (R10991, EC 2.6.1.42). Catalysed by branched-chain amino acid aminotransferase: CYME_CMN181C, CYME_CMO144C.
* (S)-3-Methyl-2-oxopentanoic acid => (S)-2-Methylbutanoyl-CoA. (S)-3-Methyl-2-oxopentanoic acid + CoA + NAD+ <=> (S)-2-Methylbutanoyl-CoA + CO2 + NADH + H+ (R03171, EC 1.2.1.25). Catalysed by 2-oxoisovalerate dehydrogenase E1 component subunit alpha: CYME_CMH008C; 2-oxoisovalerate dehydrogenase E1 component subunit beta: CYME_CML168C; dihydrolipoyl dehydrogenase: CYME_CMM299C, CYME_CMQ234C; 2-oxoisovalerate dehydrogenase E2 component (dihydrolipoyl transacylase): CYME_CML146C.
* Oxaloacetate <=> L-Aspartate. L-Aspartate + 2-Oxoglutarate <=> Oxaloacetate + L-Glutamate (R00355, EC 2.6.1.1). Catalysed by aspartate aminotransferase, cytoplasmic: CYME_CMC148C.
* alpha-Isopropylmalate => (2R,3S)-3-Isopropylmalate. (2R,3S)-3-Isopropylmalate <=> alpha-Isopropylmalate (R10170, EC 4.2.1.33). Catalysed by 3-isopropylmalate/(R)-2-methylmalate dehydratase large subunit: CYME_CMS078C; 3-isopropylmalate/(R)-2-methylmalate dehydratase small subunit: CYME_CMO094C.
* (2R,3S)-3-Isopropylmalate => 4-Methyl-2-oxopentanoate. (2R,3S)-3-Isopropylmalate + NAD+ <=> 4-Methyl-2-oxopentanoate + CO2 + NADH + H+ (R10052, EC 1.1.1.85). Catalysed by 3-isopropylmalate dehydrogenase: CYME_CMM229C.
* 4-Methyl-2-oxopentanoate <=> L-Leucine. L-Leucine + 2-Oxoglutarate <=> 4-Methyl-2-oxopentanoate + L-Glutamate (R01090, EC 2.6.1.42). Catalysed by branched-chain amino acid aminotransferase: CYME_CMN181C, CYME_CMO144C.
* 4-Methyl-2-oxopentanoate => 3-Methylbutanoyl-CoA. 4-Methyl-2-oxopentanoate + CoA + NAD+ <=> 3-Methylbutanoyl-CoA + CO2 + NADH + H+ (R01651, EC 1.2.1.25). Catalysed by 2-oxoisovalerate dehydrogenase E1 component subunit alpha: CYME_CMH008C; 2-oxoisovalerate dehydrogenase E1 component subunit beta: CYME_CML168C; dihydrolipoyl dehydrogenase: CYME_CMM299C, CYME_CMQ234C; 2-oxoisovalerate dehydrogenase E2 component (dihydrolipoyl transacylase): CYME_CML146C.
* L-Alanine <=> Pyruvate. L-Alanine + Glyoxylate <=> Pyruvate + Glycine (R00369, EC 2.6.1.44). Catalysed by alanine-glyoxylate transaminase / serine-glyoxylate transaminase / serine-pyruvate transaminase: CYME_CMS429C.
* 2-(2'-Methylthio)ethylmalic acid <=> 3-(2'-Methylthio)ethylmalic acid (R08620, EC 4.2.1.170). Catalysed by 3-isopropylmalate/(R)-2-methylmalate dehydratase large subunit: CYME_CMS078C.
* Links 2-Oxo-5-methylthiopentanoic acid and Homomethionine. 2-Oxo-5-methylthiopentanoic acid + L-Amino acid <=> Homomethionine + 2-Oxo acid (R08622, EC 2.6.1.-). Catalysed by branched-chain amino acid aminotransferase: CYME_CMN181C, CYME_CMO144C.
* 2-(3'-Methylthio)propylmalic acid <=> 3-(3'-Methylthio)propylmalic acid (R08624, EC 4.2.1.170). Catalysed by 3-isopropylmalate/(R)-2-methylmalate dehydratase large subunit: CYME_CMS078C.
* Links 2-Oxo-6-methylthiohexanoic acid and Dihomomethionine. 2-Oxo-6-methylthiohexanoic acid + L-Amino acid <=> Dihomomethionine + 2-Oxo acid (R08626, EC 2.6.1.-). Catalysed by branched-chain amino acid aminotransferase: CYME_CMN181C, CYME_CMO144C.
* 2-(4'-Methylthio)butylmalic acid <=> 3-(4'-Methylthio)butylmalic acid (R08628, EC 4.2.1.170). Catalysed by 3-isopropylmalate/(R)-2-methylmalate dehydratase large subunit: CYME_CMS078C.
* 2-(5'-Methylthio)pentylmalic acid <=> 3-(5'-Methylthio)pentylmalic acid (R08634, EC 4.2.1.170). Catalysed by 3-isopropylmalate/(R)-2-methylmalate dehydratase large subunit: CYME_CMS078C.
* 2-(6'-Methylthio)hexylmalic acid <=> 3-(6'-Methylthio)hexylmalic acid (R08641, EC 4.2.1.170). Catalysed by 3-isopropylmalate/(R)-2-methylmalate dehydratase large subunit: CYME_CMS078C.
* 2-(7'-Methylthio)heptylmalic acid <=> 3-(7'-Methylthio)heptylmalic acid (R08645, EC 4.2.1.170). Catalysed by 3-isopropylmalate/(R)-2-methylmalate dehydratase large subunit: CYME_CMS078C.

Name of this pathway: 2-Oxocarboxylic acid metabolism - Cyanidioschyzon merolae
KEGG pathway cme01210
Class: Pathway map

2-Oxocarboxylic acids, also called 2-oxo acids and alpha-keto acids, are the most elementary set of metabolites that includes pyruvate (2-oxopropanoate), 2-oxobutanoate, oxaloacetate (2-oxosuccinate) and 2-oxoglutarate. This diagram illustrates the architecture of chain extension and modification reaction modules for 2-oxocarboxylic acids. The chain extension module RM001 is a tricarboxylic pathway where acetyl-CoA derived carbon is used to extend the chain length by one. The chain modification modules RM002 (including RM032) and RM033, together with a reductive amination step (RC00006 or RC00036), generate basic and branched-chain amino acids, respectively. The modification module RM030 is used in the biosynthesis of glucosinolates, a class of plant secondary metabolites, for conversion to oxime followed by addition of thio-glucose moiety. Furthermore, the chain extension from 2-oxoadipate to 2-oxosuberate is followed by coenzyme B biosynthesis in methonogenic archaea.

Modules complete in this genome:
* Ornithine biosynthesis, glutamate => ornithine (M00028)
* Citrate cycle, first carbon oxidation, oxaloacetate => 2-oxoglutarate (M00010)
* Leucine biosynthesis, 2-oxoisovalerate => 2-oxoisocaproate (M00432)
* Pyruvate oxidation, pyruvate => acetyl-CoA (M00307)

Related pathways:
* Citrate cycle (TCA cycle); Arginine biosynthesis; Alanine, aspartate and glutamate metabolism; Glycine, serine and threonine metabolism; Cysteine and methionine metabolism; Valine, leucine and isoleucine biosynthesis; Lysine biosynthesis; Lysine degradation; Pyruvate metabolism; Propanoate metabolism; Glucosinolate biosynthesis
